Lysine biosynthesis in an organism or community that the file does not name
Subsystem of SRR9206471.asm1 (Gibbons-Lab/2021_microbiome_course_data), a genome-scale metabolic model of an organism or community that the file does not name. It holds 6 reactions and 4 genes.
The model file names no subsystems; reactions are grouped by the subsystem or pathway that their identifiers have in BiGG, VMH, KEGG or MetaCyc, so a group may be only a fragment of its pathway.

1. Dihydrodipicolinate reductase (NADH) reversible, EC 1.3.1.26
   2,3-Dihydrodipicolinate + H+ + NADH → NAD+ + 2,3,4,5-Tetrahydrodipicolinate  (cytosol)
   Genes: k141_37_41

2. L-2,3,4,5-tetrahydrodipicolinate N2-acetyltransferase, EC 2.3.1.-, 2.3.1.89
   Acetyl-CoA + H2O + 2,3,4,5-Tetrahydrodipicolinate ⇌ CoA + N-Acetyl-L-2-amino-6-oxopimelate  (cytosol)
   Genes: k141_153_69

3. E N-acetyl-L,L-diaminopimelate aminotransferase, EC 2.6.1.-
   L-Glutamate + N-Acetyl-L-2-amino-6-oxopimelate ⇌ 2-Oxoglutarate + N6-Acetyl-LL-2,6-diaminoheptanedioate  (cytosol)
   Genes: k141_15_13

4. AACT
   Acetyl-CoA + 2-Oxoglutarate + H2O + 2 H+ ⇌ CoA + 2 Hydroxybutane 1 2 4 tricarboxylate C7H7O7  (cytosol)
   Genes: k141_128_12

5. HCITI
   2 Hydroxybutane 1 2 4 tricarboxylate C7H7O7 ⇌ Homoisocitrate C7H7O7  (cytosol)

6. HICITD
   Homoisocitrate C7H7O7 + NAD+ ⇌ 2 Oxoadipate + CO2 + 3 H+ + NADH  (cytosol)
   Genes: k141_128_12